One subsystem of Citrobacter_portucalensis_Metacyc (JunGeng/Microbiota-D3), a genome-scale metabolic model of Citrobacter portucalensis: 12 reactions and 23 genes.

1. glucokinase;alpha-D-glucopyranose 6-kinase;ATP:D-glucose 6-phosphotransferase;hexokinase, EC 2.7.1.1, 2.7.1.2
   ATP + D-Glucose -> ADP + D-glucose-6-phosphate + H+  (system)
   Genes: glk [WP_003028256.1] or WP_003832888.1 or WP_079934610.1

2. phosphohexose isomerase;phosphoglucose isomerase;glucose-6-phosphate isomerase;Glucose-6-phosphate isomerase;glucose 6-phosphate isomerase, EC 5.3.1.9
   D-glucose-6-phosphate <-> beta-D-fructofuranose 6-phosphate  (system)
   Genes: pgi [WP_003826559.1]

3. transaldolase, EC 2.2.1.2
   Sedoheptulose7-phosphate + D-glyceraldehyde 3-phosphate <-> D-erythrose 4-phosphate + beta-D-fructofuranose 6-phosphate  (system)
   Genes: tal [WP_003829752.1]

4. glyceraldehyde-3-phosphate dehydrogenase;NAD-dependent glyceraldehyde-3-phosphate dehydrogenase;NAD+-dependent glyceraldehyde-3-phosphate dehydrogenase;glyceraldehyde 3-phosphate dehydrogenase, EC 1.2.1.12
   D-glyceraldehyde 3-phosphate + NAD+ + phosphate <-> 3-phospho-D-glyceroyl-phosphate + NADH + H+  (system)
   Genes: gapA [WP_003030697.1] or WP_008784871.1

5. phosphoglycerate kinase;3-phosphoglycerate kinase, EC 2.7.2.3
   ATP + 3-phospho-D-glycerate <-> ADP + 3-phospho-D-glyceroyl-phosphate  (system)
   Genes: pgk [WP_003027032.1]

6. acetate kinase, EC 2.7.2.1
   acetate + ATP <-> acetyl phosphate + ADP  (system)
   Genes: eutP [WP_003037998.1] or ackA [WP_003834770.1] or WP_048235088.1 or WP_079934737.1 or WP_079935153.1

7. 2,3-bisphosphoglycerate-independent phosphoglycerate mutase;2,3-bisphosphoglycerate-dependent phosphoglycerate mutase;cofactor-independent phosphoglycerate mutase, EC 5.4.2.12
   2-phospho-D-glycerate <-> 3-phospho-D-glycerate  (system)
   Genes: gpmB [WP_003019006.1] or WP_057066896.1

8. enolase;phosphoglycerate enolase;phosphopyruvate hydratase, EC 4.2.1.11
   2-phospho-D-glycerate <-> phosphoenolpyruvate + H2O  (system)
   Genes: eno [WP_003034129.1]

9. pyruvate kinase, EC 2.7.1.40
   ADP + phosphoenolpyruvate + H+ -> ATP + pyruvate  (system)
   Genes: pykF [WP_003029366.1] or pyk [WP_003034890.1]

10. transketolase;sedoheptulose-7-phosphate:D-glyceraldehyde-3-phosphate glycoaldehyde transferase, EC 2.2.1.1
   Sedoheptulose7-phosphate + D-glyceraldehyde 3-phosphate <-> ribose-5-phosphate + D-xylulose 5-phosphate  (system)
   Genes: WP_003825453.1 or WP_032942640.1 or WP_079935152.1

11. ribose-5-phosphate isomerase;ribose-5-phosphate isomerase A;ribose 5-phosphate isomerase, EC 5.3.1.6
   ribose-5-phosphate <-> D-ribulose 5-phosphate  (system)
   Genes: rpiA [WP_003825479.1]

12. ribulose-phosphate 3-epimerase;ribulose phosphate 3-epimerase;pentose-5-phosphate 3-epimerase, EC 5.1.3.1
   D-ribulose 5-phosphate <-> D-xylulose 5-phosphate  (system)
   Genes: rpe [WP_003023561.1]

Subsystem: Bifidobacterium shunt